One subsystem of Path2Models BMID000000141829, a genome-scale metabolic model of Proteus mirabilis (strain HI4320): 24 reactions and 29 genes.
The model assigns no subsystems; reactions are grouped by the KEGG pathway of their KEGG reaction, so a group may be only a fragment of its pathway. Arrows are two-way because the pipeline did not curate directions.

reaction | equation | compartment | EC | gene rule | PMID
R03898 | H2O + citraconate(2-) <=> D-erythro-3-methylmalate(2-) | intracellular | 4.2.1.35 | leuC or leuD | -
(2R,3S)-3-methylmalate:NAD+ oxidoreductase | NADH(2-) + CO(2) + 2-oxobutanoate <=> D-erythro-3-methylmalate(2-) + NAD(+) | intracellular | 1.1.1.85, 1.1.1.n5 | leuB | -
3-Isopropylmalate:NAD+ oxidoreductase | H(+) + NADH(2-) + (2S)-2-isopropyl-3-oxosuccinate(2-) <=> NAD(+) + (2R,3S)-3-isopropylmalate(2-) | intracellular | 1.1.1.85 | leuB or MetaCyc_GJIW_2121_MONOMER | -
3-Isopropylmalate hydro-lyase | (2R,3S)-3-isopropylmalate(2-) <=> 2-isopropylmaleate(2-) + H2O | intracellular | 4.2.1.33 | leuC or leuD or MetaCyc_GJIW_2122_MONOMER or MetaCyc_GJIW_2123_MONOMER | -
2-Isopropylmalate hydro-lyase | (2S)-2-isopropylmalate(2-) <=> 2-isopropylmaleate(2-) + H2O | intracellular | 4.2.1.33 | leuC or leuD or MetaCyc_GJIW_2122_MONOMER or MetaCyc_GJIW_2123_MONOMER | -
L-leucine:NAD+ oxidoreductase (deaminating) | H(+) + NADH(2-) + NH4(+) + 4-methyl-2-oxopentanoate <=> L-leucine zwitterion + H2O + NAD(+) | intracellular | 1.4.1.9 | PMI_RS16410 | -
L-Leucine:2-oxoglutarate aminotransferase | 4-methyl-2-oxopentanoate + L-glutamate <=> L-leucine zwitterion + 2-oxoglutarate | intracellular | 2.6.1.42, 2.6.1.6, 2.6.1.67 | PMI_RS16410 or MetaCyc_GJIW_3377_MONOMER | -
L-Valine:2-oxoglutarate aminotransferase | 3-methyl-2-oxobutanoate + L-glutamate <=> L-valine zwitterion + 2-oxoglutarate | intracellular | 2.6.1.42, 2.6.1.6 | PMI_RS16410 or PMI_RS08655 or PMI_RS14095 or MetaCyc_GJIW_3377_MONOMER | -
L-Isoleucine:2-oxoglutarate aminotransferase | 2-oxoglutarate + L-isoleucine zwitterion <=> (S)-3-methyl-2-oxovalerate + L-glutamate | intracellular | 2.6.1.42, 2.6.1.67 | PMI_RS16410 or MetaCyc_GJIW_3377_MONOMER | -
(R)-2,3-Dihydroxy-3-methylpentanoate hydro-lyase | H2O + (S)-3-methyl-2-oxovalerate <=> (2R,3R)-2,3-dihydroxy-3-methylpentanoate | intracellular | 4.2.1.9 | ilvD or MetaCyc_GJIW_3378_MONOMER | -
(R)-2,3-Dihydroxy-3-methylpentanoate:NADP+ oxidoreductase (isomerizing) | H(+) + (R)-3-hydroxy-3-methyl-2-oxopentanoate + NADPH <=> (2R,3R)-2,3-dihydroxy-3-methylpentanoate + NADP(+) | intracellular | 1.1.1.86 | ilvC | -
(R)-2,3-Dihydroxy-3-methylbutanoate:NADP+ oxidoreductase (isomerizing) | H(+) + 3-hydroxy-3-methyl-2-oxobutanoate + NADPH <=> NADP(+) + 2,3-dihydroxy-3-methylbutanoate | intracellular | 1.1.1.86 | ilvC | -
2,3-Dihydroxy-3-methylbutanoate hydro-lyase | 2,3-dihydroxy-3-methylbutanoate <=> H2O + 3-methyl-2-oxobutanoate | intracellular | 4.2.1.9 | ilvD or MetaCyc_GJIW_3378_MONOMER | -
acetyl-CoA:3-methyl-2-oxobutanoate C-acetyltransferase (thioester-hydrolysing, carboxymethyl-forming) | H2O + acetyl-CoA(4-) + 3-methyl-2-oxobutanoate <=> H(+) + CoA + (2S)-2-isopropylmalate(2-) | intracellular | 2.3.3.13, 4.1.3.12 | leuA or MetaCyc_GJIW_2120_MONOMER | -
L-Valine:pyruvate aminotransferase | 3-methyl-2-oxobutanoate + L-alanine zwitterion <=> L-valine zwitterion + pyruvate | intracellular | 2.6.1.66 | PMI_RS08655 or PMI_RS14095 or PMI_RS16410 or MetaCyc_GJIW_2909_MONOMER | -
pyruvate:2-oxobutanoate acetaldehydetransferase (decarboxylating) | H(+) + 2-oxobutanoate + pyruvate <=> (S)-2-hydroxy-2-ethyl-3-oxobutanoate + CO(2) | intracellular | 2.2.1.6, 4.1.3.18 | alsS or ilvG or ilvM or ilvB or ilvN or MetaCyc_GJIW_1071_MONOMER or MetaCyc_GJIW_3375_MONOMER or MetaCyc_GJIW_3376_MONOMER or MetaCyc_GJIW_3604_MONOMER or MetaCyc_GJIW_3605_MONOMER | -
(S)-2-Aceto-2-hydroxybutanoate:NADP+ oxidoreductase (isomerizing) | (S)-2-hydroxy-2-ethyl-3-oxobutanoate <=> (R)-3-hydroxy-3-methyl-2-oxopentanoate | intracellular | 1.1.1.86, 5.4.99.3 | ilvC | -
pyruvate:pyruvate acetaldehydetransferase (decarboxylating) | H(+) + 2 pyruvate <=> CO(2) + 2-acetyllactate | intracellular | 2.2.1.6, 4.1.3.18 | alsS or ilvG or ilvM or ilvB or ilvN or MetaCyc_GJIW_1071_MONOMER or MetaCyc_GJIW_3375_MONOMER or MetaCyc_GJIW_3376_MONOMER or MetaCyc_GJIW_3604_MONOMER or MetaCyc_GJIW_3605_MONOMER | -
2-Acetolactate methylmutase | 3-hydroxy-3-methyl-2-oxobutanoate <=> 2-acetyllactate | intracellular | 1.1.1.86, 5.4.99.3 | ilvC | -
R01652 | H(+) + (2S)-2-isopropyl-3-oxosuccinate(2-) <=> CO(2) + 4-methyl-2-oxopentanoate | intracellular | 1.1.1.85 | leuB | -
L-Valine:NAD+ oxidoreductase(deaminating) | H(+) + NADH(2-) + NH4(+) + 3-methyl-2-oxobutanoate <=> L-valine zwitterion + H2O + NAD(+) | intracellular | 1.4.1.23, 1.4.1.9 | PMI_RS08655 or PMI_RS14095 or PMI_RS16410 | -
L-Isoleucine:NAD+ oxidoreductase(deaminating) | H2O + L-isoleucine zwitterion + NAD(+) <=> H(+) + NADH(2-) + NH4(+) + (S)-3-methyl-2-oxovalerate | intracellular | 1.4.1.9 | PMI_RS16410 | -
L-threonine ammonia-lyase (2-oxobutanoate-forming) | NH4(+) + 2-oxobutanoate <=> L-threonine zwitterion | intracellular | 4.3.1.19 | PMI_RS05955 or ilvA or MetaCyc_GJIW_3379_MONOMER | -
(R)-2-Methylmalate hydro-lyase | H2O + citraconate(2-) <=> D-citramalate(2-) | intracellular | 4.2.1.35 | leuC or leuD | -

Genes: PMI_RS05955, ilvA, MetaCyc_GJIW_3379_MONOMER, PMI_RS16410, PMI_RS08655, PMI_RS14095, MetaCyc_GJIW_3377_MONOMER, leuC, leuD, leuB, ilvC, MetaCyc_GJIW_2122_MONOMER, MetaCyc_GJIW_2123_MONOMER, MetaCyc_GJIW_2121_MONOMER, leuA, MetaCyc_GJIW_2120_MONOMER, MetaCyc_GJIW_2909_MONOMER, ilvD, MetaCyc_GJIW_3378_MONOMER, alsS, ilvG, ilvM, ilvB, ilvN, MetaCyc_GJIW_1071_MONOMER, MetaCyc_GJIW_3375_MONOMER, MetaCyc_GJIW_3376_MONOMER, MetaCyc_GJIW_3604_MONOMER, MetaCyc_GJIW_3605_MONOMER

Subsystem: Valine, leucine and isoleucine biosynthesis